A KEGG organism pathway
Organism: Bifidobacterium animalis subsp. lactis V9 (Prokaryotes > Bacteria > Actinomycetota > Bifidobacterium)
The steps and any description are KEGG's general ones. This genome's genes are matched to them by orthology.

Reaction sequence 1
(1) L-Glutamine => Carbamoyl phosphate. 2 ATP + L-Glutamine + HCO3- + H2O <=> 2 ADP + Orthophosphate + L-Glutamate + Carbamoyl phosphate (R00575, EC 6.3.5.5). Catalysed by carbamoyl-phosphate synthase large subunit: BalV_0603; carbamoyl-phosphate synthase small subunit: BalV_0602.
(2) Carbamoyl phosphate => N-Carbamoyl-L-aspartate. Carbamoyl phosphate + L-Aspartate <=> Orthophosphate + N-Carbamoyl-L-aspartate (R01397, EC 2.1.3.2). Catalysed by aspartate carbamoyltransferase catalytic subunit: pyrB (BalV_0846); aspartate carbamoyltransferase regulatory subunit: BalV_0845.
(3) N-Carbamoyl-L-aspartate <=> (S)-Dihydroorotate. (S)-Dihydroorotate + H2O <=> N-Carbamoyl-L-aspartate (R01993, EC 3.5.2.3). Catalysed by dihydroorotase: BalV_0844.
(4) (S)-Dihydroorotate <=> Orotate. (S)-Dihydroorotate + Quinone <=> Orotate + Hydroquinone (R01868, EC 1.3.5.2). Catalysed by dihydroorotate dehydrogenase: BalV_1312. Alternatively: (S)-Dihydroorotate + NAD+ <=> Orotate + H+ + NADH (R01869, EC 1.3.1.14). Catalysed by dihydroorotate dehydrogenase electron transfer subunit: BalV_0842; dihydroorotate dehydrogenase (NAD+) catalytic subunit: BalV_0841.
(5) Orotate + 5-Phospho-alpha-D-ribose 1-diphosphate <=> Orotidine 5'-phosphate. Orotidine 5'-phosphate + Diphosphate <=> Orotate + 5-Phospho-alpha-D-ribose 1-diphosphate (R01870, EC 2.4.2.10). Catalysed by orotate phosphoribosyltransferase: pyrE (BalV_0840), BalV_1433.
(6) Orotidine 5'-phosphate => UMP. Orotidine 5'-phosphate <=> UMP + CO2 (R00965, EC 4.1.1.23). Catalysed by orotidine-5'-phosphate decarboxylase: BalV_0604, BalV_0843.

Reaction sequence 2 (genes listed for only part of it)
(1) UDP => dUDP. dUDP + Thioredoxin disulfide + H2O <=> Thioredoxin + UDP (R02018, EC 1.17.4.1). Catalysed by ribonucleoside-diphosphate reductase alpha chain: BalV_0316; ribonucleoside-diphosphate reductase beta chain: nrdF (BalV_0315).
(2) dUDP <=> dUTP. Reaction R02331. No gene is listed for this step.
(3) dUTP => dUMP. dUTP + H2O <=> dUMP + Diphosphate (R02100, EC 3.6.1.23). Catalysed by dUTP diphosphatase: BalV_1052.
(4) dUMP => dTMP. dUMP + 5,10-Methylenetetrahydrofolate <=> Dihydrofolate + dTMP (R02101, EC 2.1.1.45). Catalysed by thymidylate synthase: thyA (BalV_0439).
(5) dTMP => dTDP. ATP + dTMP <=> ADP + dTDP (R02094, EC 2.7.4.9). Catalysed by dTMP kinase: BalV_0217.
(6) dTDP <=> dTTP. Reaction R02093. No gene is listed for this step.

Reaction sequence 3 (genes listed for only part of it)
(1) UMP <=> UDP. ATP + UMP <=> ADP + UDP (R00158, EC 2.7.4.22). Catalysed by uridylate kinase: BalV_0747.
(2) UDP <=> UTP. Reaction R00156. No gene is listed for this step.
(3) UTP => CTP. ATP + UTP + Ammonia <=> ADP + Orthophosphate + CTP (R00571, EC 6.3.4.2). Catalysed by CTP synthase: BalV_0887. Alternatively: ATP + UTP + L-Glutamine + H2O <=> ADP + Orthophosphate + CTP + L-Glutamate (R00573, EC 6.3.4.2). Catalysed by CTP synthase: BalV_0887.
(4) CTP <=> CDP. Reaction R00570. No gene is listed for this step.

Further reactions
* Uracil => UMP. UMP + Diphosphate <=> Uracil + 5-Phospho-alpha-D-ribose 1-diphosphate (R00966, EC 2.4.2.9). Catalysed by uracil phosphoribosyltransferase: upp (BalV_0195).
* UMP => Uridine. UMP + H2O <=> Uridine + Orthophosphate (R00963, EC 3.1.3.5). Catalysed by 5'-nucleotidase: BalV_0445.
* Uridine => Uracil. Uridine + H2O <=> Uracil + D-Ribose (R01080, EC 3.2.2.3). Catalysed by inosine/uridine nucleosidase: BalV_1394.
* dUMP => dUDP. ATP + dUMP <=> ADP + dUDP (R02098, EC 2.7.4.9). Catalysed by dTMP kinase: BalV_0217.
* dUMP => Deoxyuridine. dUMP + H2O <=> Deoxyuridine + Orthophosphate (R02102, EC 3.1.3.5). Catalysed by 5'-nucleotidase: BalV_0445.
* dTMP => Thymidine. dTMP + H2O <=> Thymidine + Orthophosphate (R01569, EC 3.1.3.5). Catalysed by 5'-nucleotidase: BalV_0445.
* dTTP => dTMP. dTTP + H2O <=> dTMP + Diphosphate (R11323, EC 3.6.1.-). Catalysed by nucleoside triphosphate pyrophosphatase: BalV_1364.
* UTP => UMP. UTP + H2O <=> UMP + Diphosphate (R00662, EC 3.6.1.-). Catalysed by nucleoside triphosphate pyrophosphatase: BalV_1364.
* UTP => dUTP. UTP + Formate <=> dUTP + CO2 + H2O (R11635, EC 1.1.98.6). Catalysed by ribonucleoside-triphosphate reductase (formate): BalV_1273.
* CTP => CMP. CTP + H2O <=> CMP + Diphosphate (R00515, EC 3.6.1.-). Catalysed by nucleoside triphosphate pyrophosphatase: BalV_1364.
* CMP => Cytidine. CMP + H2O <=> Cytidine + Orthophosphate (R00511, EC 3.1.3.5). Catalysed by 5'-nucleotidase: BalV_0445.
* CDP => dCDP. dCDP + Thioredoxin disulfide + H2O <=> Thioredoxin + CDP (R02024, EC 1.17.4.1). Catalysed by ribonucleoside-diphosphate reductase alpha chain: BalV_0316; ribonucleoside-diphosphate reductase beta chain: nrdF.
* dCMP => Deoxycytidine. dCMP + H2O <=> Deoxycytidine + Orthophosphate (R01664, EC 3.1.3.5). Catalysed by 5'-nucleotidase: BalV_0445.
* dCTP => dUTP. dCTP + H2O <=> dUTP + Ammonia (R02325, EC 3.5.4.13). Catalysed by dCTP deaminase: dcd (BalV_1548).
* CTP => dCTP. CTP + Formate <=> dCTP + CO2 + H2O (R11636, EC 1.1.98.6). Catalysed by ribonucleoside-triphosphate reductase (formate): BalV_1273.

Name of this pathway: Pyrimidine metabolism - Bifidobacterium animalis subsp. lactis V9
KEGG pathway blv00240
Class: Metabolism > Nucleotide metabolism

Modules complete in this genome
* De novo pyrimidine biosynthesis, glutamine (+ PRPP) => UMP (M00051)
